Reactions with no subsystem in Gardnerella vaginalis JCP8070
Subsystem of 1261065.4 (emmamglass/bacterialvaginosis_interactions), a genome-scale metabolic model of Gardnerella vaginalis JCP8070. It holds 90 reactions and 36 genes.
Gene identifiers with a prefix, such as gvg:HMPREF0421_20187, appear to be sequence matches in KEGG and can belong to other species.

reaction | equation | compartment | EC | gene rule | PMID
tRNA-guanine:queuine tRNA-ribosyltransferase | Base Q + tRNA guanine <=> tRNA queuine + Guanine | cytosol | 2.4.2.29 | gvg:HMPREF0421_20187 | -
R05617_c | 14 Farnesylfarnesylgeraniol + 37 1-4-Dihydroxy-2-naphthoate <=> 47 2dmmq7 + 27 CO2 + 14 PPi + 135 H+ | cytosol | - | gvh:HMPREF9231_0993 | -
N-Acetylmuramoyl-Ala amidohydrolase | N-Acetylmuramoyl-Ala + H2O <=> N-Acetyl-D-muramoate + L-Alanine | cytosol | 3.5.1.28 | aur:HMPREF9243_1865 or aft:BBF96_05200 or lpar:FAM21731_01288 or cth:Cthe_0605 | -
aminopeptidase (ala-gln) | L-ala-L-gln + H2O <=> L-Alanine + L-Glutamine | cytosol | - | - | -
aminopeptidase (ala-his) | L-ala-L-his + H2O <=> L-Histidine + L-Alanine | cytosol | - | - | -
aminopeptidase (met-ala) | L-met-L-ala + H2O <=> L-Alanine + L-Methionine | cytosol | - | - | -
Ornithine Ketoacid Aminotransferase | Pyruvate + Ornithine <=> L-Alanine + L-Glutamate5-semialdehyde | cytosol | 2.6.1.13 | - | -
aminopeptidase (ala-leu) | L-ala-L-leu + H2O <=> L-Alanine + L-Leucine | cytosol | - | - | -
Protein biosynthesis | 0.5 L-Alanine + 0.25 L-Arginine + 0.5 L-Asparagine + 0.5 L-Aspartate + 0.05 L-Cysteine + 0.25 L-Glutamine + 0.5 L-Glutamate + 0.5 Glycine + 0.05 L-Histidine + 0.5 L-Isoleucine + 0.5 L-Leucine + 0.5 L-Lysine + 0.25 L-Methionine + 0.5 L-Phenylalanine + 0.25 L-Proline + 0.5 L-Serine + 0.5 L-Threonine + 0.05 L-Tryptophan + 0.25 L-Tyrosine + 0.5 L-Valine + H2O + 20 ATP => Protein biosynthesis + 20 ADP + 20 Phosphate | cytosol | - | - | -
Biomass Reaction | 0.4 Protein biosynthesis + 0.15 RNA transcription + 0.05 DNA replication + 0.05 Lipid + 0.2 Cell Wall polymer + 0.2 Cofactor Pool + 20 H2O + 20 ATP => Biomass + 20 ADP + 20 Phosphate | cytosol | - | - | -
Monocarboxylic acid amide amidohydrolase | Monocarboxylic acid amide + H2O <=> Carboxylic acid + NH3 | cytosol | 3.5.1.4 | lagg:B0E33_10030 or vei:Veis_0353 | -
Os03g0599800 protein | UDP-L-arabinofuranose <=> UDP-L-arabinose | cytosol | 5.4.99.30 | gvg:HMPREF0421_20414 or clz:BIU88_00895 | -
Pled | 2 GTP <=> cdiGMP + 2 PPi + 2 H+ | cytosol | 2.7.7.65 | mbu:Mbur_1899 or awa:AA650_14330 or cap:CLDAP_13880 or pcay:FRD00_28285 or dto:TOL2_C38020 or bmx:BMS_2753 | -
Se-Adenosylselenohomocysteine hydrolase | Se-Adenosylselenohomocysteine + H2O <=> Selenohomocysteine + Adenosine | cytosol | 3.3.1.1 | gvh:HMPREF9231_1173 | -
dTDPglucose 4-epimerase | dTDPglucose <=> dTDP-galactose | cytosol | 5.1.3.2 | con:TQ29_09885 or gva:HMPREF0424_1119 | -
ATP:adenylylsulfate 3'-phosphotransferase | Adenylylselenate + ATP <=> 3'-Phosphoadenylylselenate + ADP + H+ | cytosol | 2.7.1.25 | gak:X907_0578 or abq:ABAZ39_06030 | -
Fructokinase | ATP + D-Fructose <=> ADP + H+ + D-fructose-6-phosphate | cytosol | 2.7.1.1, 2.7.1.4 | gvh:HMPREF9231_0350 | -
Cyanoglycoside glucohydrolase | Cyanoglycoside + H2O <=> Cyanohydrin + D-Glucose | cytosol | 3.2.1.21 | noa:BKM31_32915 | -
B-Galactosidase | D-Glucose + Galactose => LACT + H2O | cytosol | 3.2.1.108, 3.2.1.23 | lrs:PX52LOC_03356 | -
ATP:N-acetyl-D-glucosamine 1-phosphotransferase | ATP + N-Acetyl-beta-D-glucosamine <=> 2-acetamido-2-deoxy-1-O-phosphonato-alpha-D-glucopyranose + ADP + H+ | cytosol | 2.7.1.162 | cgrn:4412665_01849 or mro:MROS_1678 | -
Atp:L-Selenomethione S-Adenosyltransferase | H2O + ATP + Selenomethionine <=> Se-Adenosylselenomethionine + Phosphate + PPi + H+ | cytosol | 2.5.1.6 | gvh:HMPREF9231_0802 | -
Alpha-Amylase, Amy3, Putative / 1,4-Alpha-D-Glucan Glucanohydrolase, Putative | Starch <=> Dextrin | cytosol | 3.2.1.1 | gvg:HMPREF0421_20579 | -
(S)-2-Acetolactate pyruvate-lyase (carboxylating) | 2-Hydroxyethyl-ThPP + Pyruvate <=> (2S)-2-hydroxy-2-methyl-3-oxobutanoate + TPP | cytosol | 2.2.1.6 | gvg:HMPREF0421_20896 | -
(S)-2-Aceto-2-hydroxybutanoate pyruvate-lyase (carboxylating) | 2-Oxobutyrate + 2-Hydroxyethyl-ThPP <=> 2-Aceto-2-hydroxybutanoate + TPP | cytosol | 2.2.1.6 | gvg:HMPREF0421_20896 | -
2-Acetolactate pyruvate-lyase (carboxylating) | Pyruvate + 2-Hydroxyethyl-ThPP <=> TPP + ALCTT | cytosol | 2.2.1.6 | gvg:HMPREF0421_20896 | -
biotin carboxylase | ATP + H2CO3 + Holo-[carboxylase] <=> Carboxybiotin-carboxyl-carrier protein + ADP + Phosphate + H+ | cytosol | 6.3.4.14 | gvg:HMPREF0421_21230 | -
CTP:tRNA cytidylyltransferase | tRNA with a 3' cytidine + CTP <=> tRNA with a 3' CC + PPi + H+ | cytosol | 2.7.7.72 | scd:Spica_1403 | -
ATP:tRNA adenylyltransferase | tRNA with a 3' CC + ATP <=> tRNA with a 3' CCA end + PPi + H+ | cytosol | 2.7.7.72 | scd:Spica_1403 | -
5',5'''-P-1,P-4-tetraphosphate phosphorylase | ADP + GTP + H+ <=> H2O + Phosphate + AppppA | cytosol | - | - | -
Pyruvate Oxidase (2) | H2O + 1.5 O2 + Phosphate + Pyruvate + H+ <=> CO2 + 2 H2O2 + Acetylphosphate | cytosol | - | - | -
Acetyl-Phosphate Ammonia:Thioredoxin Disulfide Oxidoreductase(Glycine-Forming) | H2O + NH3 + Acetylphosphate + trdox <=> Phosphate + Glycine + H+ + trdrd | cytosol | 1.21.4.2 | - | -
aminopeptidase (gly-asn) | gly-L-asn + H2O <=> L-Asparagine + Glycine | cytosol | - | - | -
O3-Acetyl-L-serine acetate-lyase (adding hydrogen sulfide) | H2S2O3 + O-Acetyl-L-serine + trdrd <=> Acetate + Sulfite + L-Cysteine + H+ + trdox | cytosol | 2.5.1.47, 2.5.1.49 | pfla:Pflav_073950 or gvg:HMPREF0421_21031 | -
Phenyl Acetate Acetylhydrolase | Phenol + Acetate + H+ <=> PACT + H2O | cytosol | 3.1.1.2 | - | -
Hydrogen Sulfide Nadp Oxidoreductase | 3 H2O + NADP + H2S <=> NADPH + 5 H+ + Sulfite | cytosol | - | - | -
biotin synthase (ala-L producing) | L-Cysteine + Dethiobiotin => L-Alanine + 2 H+ + BIOT | cytosol | - | - | -
Cofactor Pool | 0.005 ABEE + 0.005 Mn2+ + 0.005 Na+ + 0.005 Ca2+ + 0.005 Fe2+ + 0.005 K+ + 0.005 BIOT + 0.005 PAN + 0.005 Pyridoxol + 0.005 Folate + 0.005 Nicotinamide + 0.005 Riboflavin + 0.005 Thiamin + 0.005 Co2+ + 0.005 Mg + 0.005 Cl- + 0.005 Acetyl-CoA + 0.0005 CoA + 0.0005 FAD + 0.005 NAD + 0.005 NADH + 0.005 NADP + 0.005 NADPH + 0.005 ATP + 0.005 ADP + 0.5 Phosphate + 0.005 PPi + 0.005 GTP + 0.005 GDP => Cofactor Pool | cytosol | - | - | -
Teichoic acid biosynthesis | N-Acetyl-beta-D-mannosaminyl-1,4-N-acetyl-D- glucosaminyldiphosphoundecaprenol + CDPglycerol => Teichoic acid + CMP | cytosol | - | - | -
Gram positive cell wall biosynthesis | 0.05 Teichoic acid + 1.5 generic peptidoglycan (mass) => Cell Wall polymer | cytosol | - | - | -
acyl carrier protein synthase, mitochondrial | H2O + CoA => Adenosine 3-5-bisphosphate + 2 H+ + Phosphopantetheine | cytosol | - | - | -
3'(2'),5'-BISPHOSPHATE-NUCLEOTIDASE-RXN | Adenosine 3-5-bisphosphate + H2O => AMP + Phosphate | cytosol | 3.1.3.7 | kst:KSMBR1_2007 or gvg:HMPREF0421_20492 | -
Decaprenyl diphosphate synthase | 7 Isopentenyldiphosphate + Farnesyldiphosphate <=> (E,E,E,E,E,E,E,Z,Z) Decaprenyl diphosphate + 7 PPi + 7 H+ | cytosol | - | - | -
undecaprenyl-diphosphate synthase | (E,E,E,E,E,E,E,Z,Z) Decaprenyl diphosphate + Isopentenyldiphosphate <=> PPi + H+ + Bactoprenyl diphosphate | cytosol | - | - | -
Glycerol-3-Phosphate: Acyl-Coa Acyltransferase (16:0) | H+ + Glycerol-3-phosphate + Palmitoyl-CoA <=> CoA + 1-hexadecanoyl-sn-glycerol 3-phosphate | cytosol | 2.3.1.15 | - | -
palmitoyl-1-acylglycerol-3-phosphate O-acyltransferase | 1-hexadecanoyl-sn-glycerol 3-phosphate + Palmitoyl-CoA <=> 1,2-dihexadecanoyl-sn-glycerol 3-phosphate + CoA | cytosol | 2.3.1.51 | - | -
diacylglycerol kinase (n-C16:0) | 1,2-Diacyl-sn-glycerol dihexadecanoyl + ATP <=> ADP + 1,2-dihexadecanoyl-sn-glycerol 3-phosphate | cytosol | 2.7.1.107 | - | -
CDP-Diacylglycerol pyrophostatase (n-C16:0) | CDP-1,2-dihexadecanoylglycerol + H2O <=> CMP + H+ + 1,2-dihexadecanoyl-sn-glycerol 3-phosphate | cytosol | 3.6.1.26 | - | -
myristoyl-UDP-glucosyltransferase (monoglucosyl) | 1,2-Diacyl-sn-glycerol ditetradecanoyl + UDP-glucose <=> Monoglucosyl-1,2 dimyristoylglycerol + UDP | cytosol | - | - | -
Lipid composition | 0.005 Phosphatidylglycerophosphate ditetradecanoyl + 0.005 Diglucosyl-1,2 dimyristoylglycerol + 0.005 Phosphatidylglycerophosphate dihexadecanoyl + 0.005 Phosphatidylglycerol dioctadecanoyl + 0.005 Diglucosyl-1,2 dipalmitoylglycerol + 0.005 Monoglucosyl-1,2 dipalmitoylglycerol + 0.005 Monoglucosyl-1,2 dimyristoylglycerol => Lipid | cytosol | - | - | -
myristoyl-UDP-glucosyltransferase (diglucosyl) | UDP-glucose + Monoglucosyl-1,2 dimyristoylglycerol <=> UDP + Diglucosyl-1,2 dimyristoylglycerol | cytosol | - | - | -
Aldehyde Dehydrogenase [Nad(P)+] | octanoate + NADPH => alpha-Tolualdehyde + H2O + NADP + 6 H+ | cytosol | 1.2.1.5 | - | -
UDP-N-acetylmuramate:L-alanyl-gamma-D-glutamyl-meso-diaminopimelate-D-alanine ligase | ATP + UDP-MurNAc + L-alanine-D-glutamate-meso-2,6-diaminoheptanedioate-D-alanine <=> UDP-N-acetylmuramoyl-L-alanyl-D-gamma-glutamyl-meso-2,6-diaminopimelate-D-alanine + ADP + Phosphate + H+ | cytosol | - | - | -
UDP-N-acetylmuramoyl-L-alanyl-D-gamma-glutamyl-meso-2,6-diaminopimelate-D-alanine L,D-carboxypeptidase | UDP-N-acetylmuramoyl-L-alanyl-D-gamma-glutamyl-meso-2,6-diaminopimelate-D-alanine + H2O <=> D-Alanine + UDP-N-acetylmuramoyl-L-alanyl-D-gamma-glutamyl-meso-2-6-diaminopimelate | cytosol | - | - | -
Pyridoxal 5'-Phosphate Synthase (Glutamine Hydrolyzing) | NH3 + ribose-5-phosphate + Glyceraldehyde3-phosphate => 4 H2O + Phosphate + Pyridoxal phosphate + H+ | cytosol | 4.3.3.6 | - | -
Phosphatidylglycerol synthase (n-C16:0) | CDP-1,2-dihexadecanoylglycerol + Glycerol-3-phosphate <=> Phosphatidylglycerophosphate dihexadecanoyl + CMP | cytosol | 2.7.8.5 | - | -
Sodium Pump | H2O [extracellular] + ATP [cytosol] + 2 K+ [extracellular] + 3 Na+ [extracellular] <=> ADP [cytosol] + Phosphate [cytosol] + H+ [cytosol] + 2 K+ [cytosol] + 3 Na+ [cytosol] | several | 3.6.3.9, 7.2.2.l | - | -
protoporphyrinogen oxidase anaerobic | ProtoporphyrinogenIX <=> 6 H+ + Protoporphyrin | cytosol | - | - | -
Protoporphyrinogen oxidase | 3 O2 + 6 H+ + ProtoporphyrinogenIX <=> 6 H2O + Protoporphyrin | cytosol | 1.3.3.4 | - | -
fatty-acid--CoA ligase (n-C24:0), peroxisomal | ATP + CoA + tetracosanoate => Lignoceroyl-CoA + PPi + AMP + H+ | cytosol | - | - | -
fatty acid oxidation (tetradecansoyl-CoA), peroxisomal | 3 H2O + 3 NAD + 3 O2 + 3 CoA + Lignoceroyl-CoA <=> 3 NADH + 3 Acetyl-CoA + 3 H2O2 + 3 H+ + strcoa | cytosol | - | - | -
Fatty acid oxidation (double bond on odd num. carbon), peroxisomal | Tetradecenoyl-CoA + 6 H2O + 6 NAD + 5 O2 + 6 CoA <=> 6 NADH + 7 Acetyl-CoA + 5 H2O2 + 7 H+ | cytosol | - | - | -
stearoyl-1-acylglycerol-3-phosphate O-acyltransferase | H+ + strcoa + 1-octadecanoyl-sn-glycerol 3-phosphate <=> CoA + 1,2-dioctadecanoyl-sn-glycerol 3-phosphate | cytosol | 2.3.1.51 | - | -
cardiolipin hydrolase (periplasm, n-C18:0) | cardiolipin tetraoctadecanoyl + H2O <=> 1,2-dioctadecanoyl-sn-glycerol 3-phosphate + Phosphatidylglycerol dioctadecanoyl | cytosol | - | - | -
cardiolipin synthase (periplasmic, n-C18:0) | 2 Phosphatidylglycerol dioctadecanoyl <=> Glycerol + cardiolipin tetraoctadecanoyl | cytosol | - | - | -
R08125 | Fructoselysine 6-phosphate + H2O <=> L-Lysine + 6-O-phosphonato-alpha-D-glucopyranose | cytosol | 3.5.-.- | - | -
Glucose 6-Phosphate Dehydrogenase (G6P-A) | NADP + 6-O-phosphonato-alpha-D-glucopyranose <=> NADPH + H+ + 6-phospho-D-glucono-1-5-lactone | cytosol | 1.1.1.49 | gvg:HMPREF0421_21326 | -
aminopeptidase (pro-gly) | L-Prolinylglycine + H2O => Glycine + 2 H+ + L-Proline | cytosol | 3.4.11.2 | - | -
CDP-Diacylglycerol pyrophostatase (n-C14:0) | CDP-1,2-ditetradecanoylglycerol + H2O <=> CMP + H+ + 1,2-ditetradecanoyl-sn-glycerol 3-phosphate | cytosol | 3.6.1.26 | - | -
1-tetradecanoyl-sn-glycerol 3-phosphate O-acyltransferase (n-C14:0) | 1-tetradecanoyl-sn-glycerol 3-phosphate + H+ + Myristoyl-ACP <=> 1,2-ditetradecanoyl-sn-glycerol 3-phosphate + ACP | cytosol | 2.3.1.51 | - | -
acyl-[acyl-carrier-protein] synthetase  (n-C8:0) | octanoate + ATP + ACP <=> PPi + AMP + H+ + Octanoyl-ACP | cytosol | 6.2.1.20, 6.2.1.47 | - | -
glycerol-3-phosphate acyltransferase (C14:0) | Glycerol-3-phosphate + Myristoyl-ACP <=> ACP + 1-tetradecanoyl-sn-glycerol 3-phosphate | cytosol | 2.3.1.15 | - | -
diacylglycerol kinase (n-C14:0) | ATP + 1,2-Diacyl-sn-glycerol ditetradecanoyl <=> ADP + 1,2-ditetradecanoyl-sn-glycerol 3-phosphate | cytosol | 2.7.1.107 | - | -
Nicotinate Nucleotide Pyrophosphate Phosphoribosyltransferase Carboxylating | 3 Quinolinate + H+ + 5 PRPP => 6 PPi + 13 CO + 3 Nicotinate ribonucleotide | cytosol | - | - | -
Hydrogen selenide:NADP+ oxidoreductase | 3 H2O + 3 NADPH + Selenide <=> 3 NADP + 10 H+ + Selenite | cytosol | 1.8.1.2 | - | -
L-Aspartate:ammonia ligase (ADP-forming) | ATP + NH3 + L-Aspartate => L-Asparagine + ADP + Phosphate + H+ | cytosol | 6.3.1.4 | - | -
palmitoyl-UDP-glucosyltransferase (monoglucosyl) | UDP-glucose + 1,2-Diacyl-sn-glycerol dihexadecanoyl <=> UDP + Monoglucosyl-1,2 dipalmitoylglycerol | cytosol | - | - | -
palmitoyl-UDP-glucosyltransferase (diglucosyl) | Monoglucosyl-1,2 dipalmitoylglycerol + UDP-glucose <=> Diglucosyl-1,2 dipalmitoylglycerol + UDP | cytosol | - | - | -
(E)-Octaprenyl-Diphosphate:Isopentenyl-Diphosphate Octaprenyltranstransferase | Isopentenyldiphosphate + Farnesylfarnesylgeraniol => Solanesyl diphosphate + PPi + H+ | cytosol | 2.5.1.-, 2.5.1.84, 2.5.1.85 | - | -
OPPSYN-RXN | Isopentenyldiphosphate + Solanesyl diphosphate => PPi + H+ + (2E,6E,10E,14E,18E,22E,26E,30E,34E)-3,7,11,15,19,23,27,31,35,39-decamethyltetraconta-2,6,10,14,18,22,26,30,34,38-decaen-1-yl diphosphate | cytosol | 2.5.1.- | - | -
undecaprenyl-diphosphate synthase | (2E,6E,10E,14E,18E,22E,26E,30E,34E)-3,7,11,15,19,23,27,31,35,39-decamethyltetraconta-2,6,10,14,18,22,26,30,34,38-decaen-1-yl diphosphate + Isopentenyldiphosphate => PPi + H+ + Bactoprenyl diphosphate | cytosol | - | - | -
Phosphatidylglycerol synthase (n-C14:0) | Glycerol-3-phosphate + CDP-1,2-ditetradecanoylglycerol <=> CMP + Phosphatidylglycerophosphate ditetradecanoyl | cytosol | 2.7.8.5 | - | -
DNA replication | dATP + 0.5 dCTP + TTP + 0.5 dGTP + 4 ATP + H2O => DNA replication + 4 ADP + 4 Phosphate + PPi | cytosol | - | - | -
RNA transcription | 0.5 CTP + 0.5 UTP + 2 ATP + 0.5 GTP + H2O => RNA transcription + 2 ADP + 2 Phosphate + PPi | cytosol | - | - | -
Peptidoglycan synthesis | Undecaprenyl-diphospho-N-acetylmuramoyl-(N-acetylglucosamine)-L-alanyl-gamma-D-glutamyl-L-lysyl-D-alanyl-D-alanine + Undecaprenyl-diphospho-N-acetylmuramoyl--N-acetylglucosamine-L-ala-D-glu-meso-2-6-diaminopimeloyl-D-ala-D-ala + 4 ATP + H2O => generic peptidoglycan (mass) + Bactoprenyl diphosphate + 0.5 D-Alanine + 4 ADP + 4 Phosphate | cytosol | - | - | -
UTP:D-fructose-6-phosphate 1-phosphotransferase | UTP + 6-O-phosphonato-beta-D-fructofuranose <=> UDP + H+ + 1,6-di-O-phosphonato-beta-D-fructofuranose | cytosol | 2.7.1.11 | - | -
CTP:Sedoheptulose 7-phosphate 1-phosphotransferase | CTP + Sedoheptulose7-phosphate <=> H+ + CDP + Sedoheptulose 1,7-bisphosphate | cytosol | 2.7.1.11 | - | -
rxn44864_c | L-Tyrosine <=> Phenol + Dehydroalanine | cytosol | - | - | -
rxn41598_c | 40 H2O + 40 ATP + N2 + 12 Reduced-ferredoxins <=> 40 ADP + 40 Phosphate + 2 NH3 + 26 H+ + 3 H2 + 12 Oxidized-ferredoxins | cytosol | 1.18.6.2 | - | -
nitrogenase | 32 H2O + 32 ATP + N2 + 8 ferredoxin (reduced) 2[4Fe-4S] <=> 32 ADP + 32 Phosphate + 2 NH3 + 22 H+ + H2 + 8 ferredoxin (oxidized) 2[4Fe-4S] | cytosol | - | - | -
indolepyruvate ferredoxin oxidoreductase (phenylpyvurate) | 2 ferredoxin (oxidized) 2[4Fe-4S] + CoA + Phenylpyruvate <=> 2 ferredoxin (reduced) 2[4Fe-4S] + CO2 + H+ + Phenylacetyl-CoA | cytosol | - | - | -

Genes: lrs:PX52LOC_03356, kst:KSMBR1_2007, gvg:HMPREF0421_20492, gvg:HMPREF0421_20187, gvh:HMPREF9231_0993, aur:HMPREF9243_1865, aft:BBF96_05200, lpar:FAM21731_01288, cth:Cthe_0605, lagg:B0E33_10030, vei:Veis_0353, gvg:HMPREF0421_20414, clz:BIU88_00895, pfla:Pflav_073950, gvg:HMPREF0421_21031, mbu:Mbur_1899, awa:AA650_14330, cap:CLDAP_13880, pcay:FRD00_28285, dto:TOL2_C38020, bmx:BMS_2753, gvh:HMPREF9231_1173, con:TQ29_09885, gva:HMPREF0424_1119, gak:X907_0578, abq:ABAZ39_06030, gvh:HMPREF9231_0350, noa:BKM31_32915, cgrn:4412665_01849, mro:MROS_1678, gvh:HMPREF9231_0802, gvg:HMPREF0421_20579, gvg:HMPREF0421_20896, gvg:HMPREF0421_21230, gvg:HMPREF0421_21326, scd:Spica_1403